model_Tgondii_sampler (BioSystemsUM/merlinv4_paper): Nicotinate and nicotinamide metabolism
Organism: Toxoplasma gondii ME49
20 reactions and 14 genes.

- H2O + 5-(N-Methyl-4,5-dihydro-1H-pyrrol-2-yl)pyridin-2-ol <=> 6-Hydroxypseudooxynicotine in the inside. 5-(N-Methyl-4,5-dihydro-1H-pyrrol-2-yl)pyridin-2-ol + H2O <=> 6-Hydroxypseudooxynicotine (EC 1.5.3.5, 1.5.3.6), no gene assigned.
- ATP + NAD+ <=> ADP + NADP+ in the inside. ATP + NAD+ <=> ADP + NADP+ (EC 2.7.1.23), encoded by POLR3H or TGME49_244700.
- H2O + NAD+ <=> AMP + Nicotinamide D-ribonucleotide in the inside. NAD+ + H2O <=> AMP + Nicotinamide D-ribonucleotide (EC 3.6.1.9, 3.6.1.22), encoded by TGME49_225810 or TGME49_202300.
- ATP + Nicotinamide D-ribonucleotide <=> Diphosphate + NAD+ in the inside. ATP + Nicotinamide D-ribonucleotide <=> Diphosphate + NAD+ (EC 2.7.7.18, 2.7.7.1), encoded by TGME49_305840.
- H2O + Nicotinamide D-ribonucleotide <=> Nicotinamide-beta-riboside + Orthophosphate in the inside. Nicotinamide D-ribonucleotide + H2O <=> Nicotinamide-beta-riboside + Orthophosphate (EC 3.1.3.5), encoded by TGME49_216810 or TGME49_239620.
- Nicotinamide-beta-riboside + Orthophosphate <=> Nicotinamide + alpha-D-Ribose 1-phosphate in the inside. Nicotinamide-beta-riboside + Orthophosphate <=> Nicotinamide + alpha-D-Ribose 1-phosphate (EC 2.4.2.1), encoded by PNP or TGME49_307040.
- H2O + Nicotinamide <=> Nicotinate + Ammonia in the inside. Nicotinamide + H2O <=> Nicotinate + Ammonia (EC 3.5.1.19), encoded by TGME49_281990.
- Nicotinate D-ribonucleoside + Orthophosphate <=> Nicotinate + H+ + alpha-D-Ribose 1-phosphate in the inside. Nicotinate D-ribonucleoside + Orthophosphate <=> Nicotinate + alpha-D-Ribose 1-phosphate + H+ (EC 2.4.2.1), encoded by PNP or TGME49_307040.
- Diphosphate + ADP + Orthophosphate + Nicotinate D-ribonucleotide <=> H2O + Nicotinate + H+ + ATP + 5-Phospho-alpha-D-ribose 1-diphosphate in the inside. Nicotinate D-ribonucleotide + Diphosphate + ADP + Orthophosphate <=> Nicotinate + 5-Phospho-alpha-D-ribose 1-diphosphate + ATP + H2O + H+ (EC 6.3.4.21), encoded by TGME49_208530.
- H2O + Protein N6-acetyl-L-lysine + NAD+ <=> O-Acetyl-ADP-ribose + H+ + Nicotinamide + Protein lysine in the inside. NAD+ + Protein N6-acetyl-L-lysine + H2O <=> Nicotinamide + Protein lysine + O-Acetyl-ADP-ribose + H+ (EC 2.3.1.286), encoded by SIR2.
- H2O + Histone N6-acetyl-L-lysine + NAD+ <=> O-Acetyl-ADP-ribose + H+ + Nicotinamide + Histone-L-lysine in the inside. NAD+ + Histone N6-acetyl-L-lysine + H2O <=> Nicotinamide + Histone-L-lysine + O-Acetyl-ADP-ribose + H+ (EC 2.3.1.286), encoded by SIR2.
- H2O + N-Methylmyosmine <=> Pseudooxynicotine in the inside. N-Methylmyosmine + H2O <=> Pseudooxynicotine, no gene assigned.
- 2,6-Dihydroxypseudooxynicotine <=> H2O + 2,6-Dihydroxy-N-methylmyosmine in the inside. 2,6-Dihydroxypseudooxynicotine <=> 2,6-Dihydroxy-N-methylmyosmine + H2O, no gene assigned.
- 2 Oxygen + 2 2,3,6-Trihydroxypyridine <=> Blue pigment + 2 Hydrogen peroxide in the inside. 2 2,3,6-Trihydroxypyridine + 2 Oxygen <=> Blue pigment + 2 Hydrogen peroxide, no gene assigned.
- L-Aspartate + Oxygen <=> Iminoaspartate + Hydrogen peroxide in the inside. L-Aspartate + Oxygen <=> Iminoaspartate + Hydrogen peroxide (EC 1.4.3.16), encoded by TGME49_294898.
- Ammonia + ATP + Deamino-NAD+ <=> Diphosphate + AMP + NAD+ in the inside. ATP + Deamino-NAD+ + Ammonia <=> AMP + Diphosphate + NAD+ (EC 6.3.1.5, 6.3.5.1), encoded by TGME49_269800.
- H2O + Nicotinate D-ribonucleotide <=> Nicotinate D-ribonucleoside + Orthophosphate in the inside. Nicotinate D-ribonucleotide + H2O <=> Nicotinate D-ribonucleoside + Orthophosphate (EC 3.1.3.5), encoded by TGME49_216810 or TGME49_239620.
- ATP + Nicotinate D-ribonucleotide <=> Diphosphate + Deamino-NAD+ in the inside. ATP + Nicotinate D-ribonucleotide <=> Diphosphate + Deamino-NAD+ (EC 2.7.7.18, 2.7.7.1), encoded by TGME49_305840.
- H2O + ATP + Deamino-NAD+ + L-Glutamine <=> Diphosphate + L-Glutamate + AMP + NAD+ in the inside. ATP + Deamino-NAD+ + L-Glutamine + H2O <=> AMP + Diphosphate + NAD+ + L-Glutamate (EC 6.3.5.1), encoded by TGME49_269800.
- H2O + Deamino-NAD+ <=> AMP + Nicotinate D-ribonucleotide in the inside. Deamino-NAD+ + H2O <=> AMP + Nicotinate D-ribonucleotide (EC 3.6.1.9, 3.6.1.22), encoded by TGME49_202300 or TGME49_225810.

Genes: TGME49_305840, TGME49_281990, TGME49_216810, TGME49_239620, POLR3H, TGME49_244700, TGME49_225810, TGME49_202300, TGME49_269800, PNP, TGME49_307040, SIR2, TGME49_208530, TGME49_294898